One subsystem of v1 (niazchebuet/mazie_CH), a genome-scale metabolic model of Zea mays: 9 reactions and 7 genes.
The model file names no subsystems; reactions are grouped by the subsystem or pathway that their identifiers have in BiGG, VMH, KEGG or MetaCyc, so a group may be only a fragment of its pathway.

1. Undecaprenyl-diphospho-N-acetylmuramoyl-(N-acetylglucosamine)-L-alanyl-gamma-D-glutamyl-L-lysyl-D-alanyl-D-alanine ammonia ligase (ADP-forming)
   ATP + Ammonia + Undecaprenyl-Diphospho-N-Acetylmuramoyl-(N-Acetylglucosamine)-L-Alanyl-Gamma-D-Glutamyl-L-Lysyl-D-Alanyl-D-Alanine -> ADP + Orthophosphate + Undecaprenyl-Diphospho-N-Acetylmuramoyl-(N-Acetylglucosamine)-L-Alanyl-D-Isoglutaminyl-L-Lysyl-D-Alanyl-D-Alanine  ( Bundle sheath cytosol)
   Genes: LOC542400 or GRMZM2G386046 or LOC542400 or LOC542520 or GRMZM2G386046 or LOC542520

2. Undecaprenyl-diphospho-N-acetylmuramoyl-(N-acetylglucosamine)-L-alanyl-gamma-D-glutamyl-L-lysyl-D-alanyl-D-alanine ammonia ligase (ADP-forming)
   ATP + Ammonia + Undecaprenyl-Diphospho-N-Acetylmuramoyl-(N-Acetylglucosamine)-L-Alanyl-Gamma-D-Glutamyl-L-Lysyl-D-Alanyl-D-Alanine -> ADP + Orthophosphate + Undecaprenyl-Diphospho-N-Acetylmuramoyl-(N-Acetylglucosamine)-L-Alanyl-D-Isoglutaminyl-L-Lysyl-D-Alanyl-D-Alanine  ( Mesophyll cytosol)
   Genes: LOC542400 or GRMZM2G386046 or LOC542400 or LOC542520 or GRMZM2G386046 or LOC542520

3. UDPMurAc(oyl-L-Ala-D-gamma-Glu-L-Lys-D-Ala-D-Ala) undecaprenyl-phosphate phospho-N-acetylmuramoyl-pentapeptide-transferase
   Di-Trans,Poly-Cis-Undecaprenyl Phosphate + UDPmurac(Oyl-L-Ala-D-Gamma-Glu-L-Lys-D-Ala-D-Ala) <-> UMP + Murac(Oyl-L-Ala-D-Gamma-Glu-L-Lys-D-Ala-D-Ala)-Diphospho-Undecaprenol  ( Bundle sheath cytosol)
   Genes: LOC100281216 or LOC100272783 or LOC100281216 or LOC100274497 or LOC100272783 or LOC100274497

4. UDPMurAc(oyl-L-Ala-D-gamma-Glu-L-Lys-D-Ala-D-Ala) undecaprenyl-phosphate phospho-N-acetylmuramoyl-pentapeptide-transferase
   Di-Trans,Poly-Cis-Undecaprenyl Phosphate + UDPmurac(Oyl-L-Ala-D-Gamma-Glu-L-Lys-D-Ala-D-Ala) <-> UMP + Murac(Oyl-L-Ala-D-Gamma-Glu-L-Lys-D-Ala-D-Ala)-Diphospho-Undecaprenol  ( Mesophyll cytosol)
   Genes: LOC100281216 or LOC100272783 or LOC100281216 or LOC100274497 or LOC100272783 or LOC100274497

5. UDP-N-acetyl-D-glucosamine N-acetyl-alpha-D-muramyl(oyl-L-Ala-gamma-D-Glu-L-Lys-D-Ala-D-Ala)-diphosphoundecaprenol 4-beta-N-acetylglucosaminlytransferase
   UDP-N-Acetyl-Alpha-D-Glucosamine + Murac(Oyl-L-Ala-D-Gamma-Glu-L-Lys-D-Ala-D-Ala)-Diphospho-Undecaprenol <-> UDP + Undecaprenyl-Diphospho-N-Acetylmuramoyl-(N-Acetylglucosamine)-L-Alanyl-Gamma-D-Glutamyl-L-Lysyl-D-Alanyl-D-Alanine  ( Bundle sheath mitochondria)
   Genes: LOC100283509

6. UDP-N-acetyl-D-glucosamine N-acetyl-alpha-D-muramyl(oyl-L-Ala-gamma-D-Glu-L-Lys-D-Ala-D-Ala)-diphosphoundecaprenol 4-beta-N-acetylglucosaminlytransferase
   UDP-N-Acetyl-Alpha-D-Glucosamine + Murac(Oyl-L-Ala-D-Gamma-Glu-L-Lys-D-Ala-D-Ala)-Diphospho-Undecaprenol <-> UDP + Undecaprenyl-Diphospho-N-Acetylmuramoyl-(N-Acetylglucosamine)-L-Alanyl-Gamma-D-Glutamyl-L-Lysyl-D-Alanyl-D-Alanine  ( Bundle sheath plastid)
   Genes: LOC100283509

7. UDP-N-acetyl-D-glucosamine N-acetyl-alpha-D-muramyl(oyl-L-Ala-gamma-D-Glu-L-Lys-D-Ala-D-Ala)-diphosphoundecaprenol 4-beta-N-acetylglucosaminlytransferase
   UDP-N-Acetyl-Alpha-D-Glucosamine + Murac(Oyl-L-Ala-D-Gamma-Glu-L-Lys-D-Ala-D-Ala)-Diphospho-Undecaprenol <-> UDP + Undecaprenyl-Diphospho-N-Acetylmuramoyl-(N-Acetylglucosamine)-L-Alanyl-Gamma-D-Glutamyl-L-Lysyl-D-Alanyl-D-Alanine  ( Bundle Sheath Peroxisome)
   Genes: LOC100283509

8. UDP-N-acetyl-D-glucosamine N-acetyl-alpha-D-muramyl(oyl-L-Ala-gamma-D-Glu-L-Lys-D-Ala-D-Ala)-diphosphoundecaprenol 4-beta-N-acetylglucosaminlytransferase
   UDP-N-Acetyl-Alpha-D-Glucosamine + Murac(Oyl-L-Ala-D-Gamma-Glu-L-Lys-D-Ala-D-Ala)-Diphospho-Undecaprenol <-> UDP + Undecaprenyl-Diphospho-N-Acetylmuramoyl-(N-Acetylglucosamine)-L-Alanyl-Gamma-D-Glutamyl-L-Lysyl-D-Alanyl-D-Alanine  ( Mesophyll mitochondria)
   Genes: LOC100283509

9. UDP-N-acetyl-D-glucosamine N-acetyl-alpha-D-muramyl(oyl-L-Ala-gamma-D-Glu-L-Lys-D-Ala-D-Ala)-diphosphoundecaprenol 4-beta-N-acetylglucosaminlytransferase
   UDP-N-Acetyl-Alpha-D-Glucosamine + Murac(Oyl-L-Ala-D-Gamma-Glu-L-Lys-D-Ala-D-Ala)-Diphospho-Undecaprenol <-> UDP + Undecaprenyl-Diphospho-N-Acetylmuramoyl-(N-Acetylglucosamine)-L-Alanyl-Gamma-D-Glutamyl-L-Lysyl-D-Alanyl-D-Alanine  ( Mesophyll plastid)
   Genes: LOC100283509

Subsystem: Peptidoglycan biosynthesis